Desulfitobacterium_0 (cgj-tang/MAMBO_MCMC_run): Valine, leucine and isoleucine biosynthesis
Organism: an organism or community that the file does not name
10 reactions and 10 genes.
The model file names no subsystems; reactions are grouped by the subsystem or pathway that their identifiers have in BiGG, VMH, KEGG or MetaCyc, so a group may be only a fragment of its pathway.

1. acetyl CoA 3 methyl 2 oxobutanoate C acetyltransferase thioester hydrolysing carboxymethyl forming, EC 2.3.3.13, 4.1.3.12
   H2O + Acetyl-CoA + 3-Methyl-2-oxobutanoate → CoA + H+ + 2-Isopropylmalate  (cytosol_0)
   Genes: (fig|138119__SBML_DOT)SBML_DOT__peg.4815) or (fig|138119__SBML_DOT)SBML_DOT__peg.1087)

2. 2-Isopropylmalate hydro-lyase, EC 4.2.1.33
   2-Isopropylmalate ⇌ H2O + 2-Isopropylmaleate  (cytosol_0)
   Genes: (fig|138119__SBML_DOT)SBML_DOT__peg.1527) or (fig|138119__SBML_DOT)SBML_DOT__peg.1526) or ((fig|138119__SBML_DOT)SBML_DOT__peg.1527) and (fig|138119__SBML_DOT)SBML_DOT__peg.1526))

3. 3-Isopropylmalate hydro-lyase, EC 4.2.1.33
   3-Isopropylmalate ⇌ H2O + 2-Isopropylmaleate  (cytosol_0)
   Genes: (fig|138119__SBML_DOT)SBML_DOT__peg.1527) or (fig|138119__SBML_DOT)SBML_DOT__peg.1526) or ((fig|138119__SBML_DOT)SBML_DOT__peg.1526) and (fig|138119__SBML_DOT)SBML_DOT__peg.1527))

4. (S)-2-Aceto-2-hydroxybutanoate:NADP+ oxidoreductase (isomerizing), EC 1.1.1.86, 5.4.99.3
   2-Aceto-2-hydroxybutanoate ⇌ (R)-3-Hydroxy-3-methyl-2-oxopentanoate  (cytosol_0)
   Genes: (fig|138119__SBML_DOT)SBML_DOT__peg.1525) or (fig|138119__SBML_DOT)SBML_DOT__peg.1525)

5. 2 3 Dihydroxy 3 methylpentanoate NADP oxidoreductase isomerizing, EC 1.1.1.86
   NADP + 2,3-Dihydroxy-3-methylvalerate ⇌ NADPH + H+ + (R)-3-Hydroxy-3-methyl-2-oxopentanoate  (cytosol_0)
   Genes: (fig|138119__SBML_DOT)SBML_DOT__peg.1525) or (fig|138119__SBML_DOT)SBML_DOT__peg.1525)

6. 3-Isopropylmalate:NAD+ oxidoreductase, EC 1.1.1.85
   NAD + 3-Isopropylmalate ⇌ NADH + H+ + 2-isopropyl-3-oxosuccinate  (cytosol_0)
   Genes: ((fig|138119__SBML_DOT)SBML_DOT__peg.4011) or (fig|138119__SBML_DOT)SBML_DOT__peg.1528)) or ((fig|138119__SBML_DOT)SBML_DOT__peg.1528) or (fig|138119__SBML_DOT)SBML_DOT__peg.4011))

7. 2-Oxo-4-methyl-3-carboxypentanoate decarboxylation
   H+ + 2-isopropyl-3-oxosuccinate → CO2 + 4MOP  (cytosol_0)
   Genes: (fig|138119__SBML_DOT)SBML_DOT__peg.1528) or (fig|138119__SBML_DOT)SBML_DOT__peg.4011)

8. 2 3 Dihydroxy 3 methylpentanoate hydro lyase, EC 4.2.1.9
   2,3-Dihydroxy-3-methylvalerate → H2O + 3MOP  (cytosol_0)
   Genes: (fig|138119__SBML_DOT)SBML_DOT__peg.1522) or (fig|138119__SBML_DOT)SBML_DOT__peg.3854)

9. 2R 3S 3 methylmalate NAD oxidoreductase, EC 1.1.1.85
   NADH + CO2 + 2-Oxobutyrate ⇌ NAD + D-erythro-3-Methylmalate  (cytosol_0)
   Genes: (fig|138119__SBML_DOT)SBML_DOT__peg.1528) or (fig|138119__SBML_DOT)SBML_DOT__peg.4011)

10. 2 3 Dihydroxy 3 methylbutanoate NADP oxidoreductase isomerizing, EC 1.1.1.86
   NADP + 2,3-Dihydroxy-isovalerate ⇌ NADPH + H+ + 2-Oxo-3-hydroxyisovalerate  (cytosol_0)
   Genes: (fig|138119__SBML_DOT)SBML_DOT__peg.1525) or (fig|138119__SBML_DOT)SBML_DOT__peg.1525)